One subsystem of AGORA 1.03 Bacillus cereus AH187 (F4810/72), a genome-scale metabolic model of Bacillus cereus AH187 (F4810/72): 11 reactions and 15 genes.

reaction | equation | compartment | EC | gene rule | PMID
(R)-3-Hydroxybutanoyl-CoA:NADP+ oxidoreductase | (R)-3-hydroxybutanoyl-CoA(4-) + NADP+ <=> Acetoacetyl-CoA + H+ + NADPH | cytosol | - | 6666666.58844.peg.1668 | -
Formate Dehydrogenase | Formate + NAD+ => CO2 + NADH | cytosol | 1.2.1.2 | (6666666.58844.peg.3768 or 6666666.58844.peg.943) or (6666666.58844.peg.3765 or 6666666.58844.peg.942) | -
glu-L[c]:ferredoxin oxidoreductase (transaminating) | Oxidized ferredoxin + 2 L-glutamate(1-) <=> 2-Oxoglutarate + Reduced ferredoxin + L-glutamine | cytosol | - | 6666666.58844.peg.3848 | -
Glyoxylate synthase, reversible | CoA + H+ + (S)-malate(2-) <=> Acetyl-CoA + glyoxylate + H2O | cytosol | - | 6666666.58844.peg.1484 | -
Glyoxylate Oxidase | glyoxylate + H2O + NAD+ => 2 H+ + NADH + oxalate(2-) | cytosol | - | 6666666.58844.peg.1637 or 6666666.58844.peg.3749 or 6666666.58844.peg.3742 | -
Glycolate dehydrogenase (NAD) | glyoxylate + H+ + NADH => glycolate + NAD+ | cytosol | 1.1.1.26, 1.1.1.29, 1.1.1.79 | (6666666.58844.peg.5176 or 6666666.58844.peg.1770) and (6666666.58844.peg.5176 or 6666666.58844.peg.1770) | -
Glycolate oxidase | glycolate + O2 => glyoxylate + Hydrogen peroxide | cytosol | 1.1.3.15 | 6666666.58844.peg.1648 | -
Glycolate Dehydrogenase (NADP) | glyoxylate + H+ + NADPH => glycolate + NADP+ | cytosol | 1.1.1.79 | (6666666.58844.peg.5176 or 6666666.58844.peg.1770) and (6666666.58844.peg.5176 or 6666666.58844.peg.1770) | -
Phosphoglycolate Phosphatase | 2-phosphonatoglycolate(3-) + H2O => glycolate + phosphate | cytosol | 3.1.3.18 | 6666666.58844.peg.2513 | -
tartronate semialdehyde reductase | 2-Hydroxy-3-oxopropanoate + H+ + NADH <=> D-glycerate + NAD+ | cytosol | 1.1.1, 1.1.1.60 | 6666666.58844.peg.4334 | -
tartronate semialdehyde reductase, NADP | 2-Hydroxy-3-oxopropanoate + H+ + NADPH => D-glycerate + NADP+ | cytosol | - | 6666666.58844.peg.4334 | -

Subsystem: Glyoxylate and dicarboxylate metabolism